Pathway: Amino sugar and nucleotide sugar metabolism - Rhizobium sp. N1341
KEGG pathway rhn00520
Organism: Rhizobium sp. N1341 (Prokaryotes > Bacteria > Alphaproteobacteria > Rhizobium)
Derived from the reference map by orthology, which does not show that the pathway is active here.
Class: Metabolism > Glycan biosynthesis and metabolism

## UDP-MurNAc biosynthesis, Fru-6P => UDP-MurNAc (module M00995, complete in this genome)
(1) D-Fructose 6-phosphate => D-Glucosamine 6-phosphate. L-Glutamine + D-Fructose 6-phosphate <=> L-Glutamate + D-Glucosamine 6-phosphate (R00768, EC 2.6.1.16). Catalysed by glutamine---fructose-6-phosphate transaminase (isomerizing): glmS (AMJ98_CH02143), AMJ98_CH04264.
(2) D-Glucosamine 6-phosphate <=> alpha-D-Glucosamine 1-phosphate. alpha-D-Glucosamine 1-phosphate <=> D-Glucosamine 6-phosphate (R02060, EC 5.4.2.10). Catalysed by phosphoglucosamine mutase: glmM (AMJ98_CH03675).
(3) alpha-D-Glucosamine 1-phosphate => N-Acetyl-alpha-D-glucosamine 1-phosphate. Acetyl-CoA + alpha-D-Glucosamine 1-phosphate <=> CoA + N-Acetyl-alpha-D-glucosamine 1-phosphate (R05332, EC 2.3.1.157). Catalysed by bifunctional UDP-N-acetylglucosamine pyrophosphorylase / glucosamine-1-phosphate N-acetyltransferase: glmU (AMJ98_CH02142).
(4) N-Acetyl-alpha-D-glucosamine 1-phosphate => UDP-N-acetyl-alpha-D-glucosamine. UTP + N-Acetyl-alpha-D-glucosamine 1-phosphate <=> Diphosphate + UDP-N-acetyl-alpha-D-glucosamine (R00416, EC 2.7.7.23). Catalysed by bifunctional UDP-N-acetylglucosamine pyrophosphorylase / glucosamine-1-phosphate N-acetyltransferase: glmU.
(5) UDP-N-acetyl-alpha-D-glucosamine => UDP-N-acetyl-3-(1-carboxyvinyl)-D-glucosamine. Phosphoenolpyruvate + UDP-N-acetyl-alpha-D-glucosamine <=> UDP-N-acetyl-3-(1-carboxyvinyl)-D-glucosamine + Orthophosphate (R00660, EC 2.5.1.7). Catalysed by UDP-N-acetylglucosamine 1-carboxyvinyltransferase: murA (AMJ98_CH00611).
(6) UDP-N-acetyl-3-(1-carboxyvinyl)-D-glucosamine => UDP-N-acetylmuramate. UDP-N-acetylmuramate + NAD+ <=> UDP-N-acetyl-3-(1-carboxyvinyl)-D-glucosamine + NADH + H+ (R03191, EC 1.3.1.98). Catalysed by UDP-N-acetylmuramate dehydrogenase: murB (AMJ98_CH03011). Alternatively: UDP-N-acetylmuramate + NADP+ <=> UDP-N-acetyl-3-(1-carboxyvinyl)-D-glucosamine + NADPH + H+ (R03192, EC 1.3.1.98). Catalysed by UDP-N-acetylmuramate dehydrogenase: murB.

## UDP-Glc biosynthesis, Glc => UDP-Glc (module M00549, complete in this genome)
(1) alpha-D-Glucose => alpha-D-Glucose 6-phosphate. ATP + alpha-D-Glucose <=> ADP + alpha-D-Glucose 6-phosphate (R01786, EC 2.7.1.2). Catalysed by glucokinase: glk (AMJ98_CH00178).
(2) alpha-D-Glucose 6-phosphate <=> D-Glucose 1-phosphate. D-Glucose 1-phosphate <=> alpha-D-Glucose 6-phosphate (R00959, EC 5.4.2.2). Catalysed by phosphoglucomutase: pgm (AMJ98_CH03823).
(3) D-Glucose 1-phosphate <=> UDP-glucose. UTP + D-Glucose 1-phosphate <=> Diphosphate + UDP-glucose (R00289, EC 2.7.7.9). Catalysed by UTP--glucose-1-phosphate uridylyltransferase: exoN (AMJ98_CH03785).

## UDP-Xyl/L-Ara biosynthesis, UDP-Glc => UDP-Xyl => UDP-L-Ala (module M00997, complete in this genome)
(1) UDP-glucose => UDP-glucuronate. UDP-glucose + H2O + 2 NAD+ <=> UDP-glucuronate + 2 NADH + 2 H+ (R00286, EC 1.1.1.22). Catalysed by UDPglucose 6-dehydrogenase: rkpK (AMJ98_CH03440).
(2) UDP-glucuronate => UDP-D-xylose. UDP-glucuronate <=> UDP-D-xylose + CO2 (R01384, EC 4.1.1.35). Catalysed by UDP-glucuronate decarboxylase: AMJ98_CH00070, AMJ98_CH01400, AMJ98_CH03399, AMJ98_PE00174.
(3) UDP-D-xylose <=> UDP-L-arabinose. UDP-L-arabinose <=> UDP-D-xylose (R01473, EC 5.1.3.5). Catalysed by UDP-arabinose 4-epimerase: exoB-1 (AMJ98_CH00071).

## UDP-MurNAc biosynthesis, anhMurNAc => UDP-MurNAc (module M00996, partly present)
(1) 1,6-Anhydro-N-acetyl-beta-muramate => N-Acetylmuramic acid 6-phosphate. ATP + 1,6-Anhydro-N-acetyl-beta-muramate + H2O <=> ADP + N-Acetylmuramic acid 6-phosphate (R12755, EC 2.7.1.170). Catalysed by anhydro-N-acetylmuramic acid kinase: anmK (AMJ98_CH02311).
(2) N-Acetylmuramic acid 6-phosphate => N-Acetylmuramate. Reaction R11785. No gene is listed for this step.
(3) N-Acetylmuramate => N-Acetylmuramic acid alpha-1-phosphate. N-Acetylmuramate + ATP <=> N-Acetylmuramic acid alpha-1-phosphate + ADP (R11024, EC 2.7.1.221). Catalysed by N-acetylmuramate 1-kinase: AMJ98_CH00029.
(4) N-Acetylmuramic acid alpha-1-phosphate => UDP-N-acetylmuramate. N-Acetylmuramic acid alpha-1-phosphate + UTP <=> UDP-N-acetylmuramate + Diphosphate (R11025, EC 2.7.7.99). Catalysed by N-acetyl-alpha-D-muramate 1-phosphate uridylyltransferase: AMJ98_CH00028.

## GDP-Man biosynthesis, Man => GDP-Man (module M01015, partly present)
(1) D-Mannose => D-Mannose 6-phosphate. Reaction R01326. No gene is listed for this step.
(2) D-Mannose 6-phosphate <=> D-Mannose 1-phosphate (R01818, EC 5.4.2.8). Catalysed by phosphomannomutase: noeK (AMJ98_CH03445); mannose-1-phosphate guanylyltransferase / phosphomannomutase: AMJ98_PB00040.
(3) D-Mannose 1-phosphate <=> GDP-mannose. GTP + D-Mannose 1-phosphate <=> Diphosphate + GDP-mannose (R00885, EC 2.7.7.13). Catalysed by mannose-1-phosphate guanylyltransferase: noeJ (AMJ98_CH03446); mannose-1-phosphate guanylyltransferase / phosphomannomutase: AMJ98_PB00040.

## Further reactions
- UDP-glucuronate <=> UDP-D-galacturonate (R01385, EC 5.1.3.6). Catalysed by UDP-glucuronate 4-epimerase: lpsL (AMJ98_CH03449).
- UDP-glucose <=> UDP-alpha-D-galactose (R00291, EC 5.1.3.2). Catalysed by UDP-glucose 4-epimerase: exoB-2 (AMJ98_CH00583), exoB-3 (AMJ98_CH04210), AMJ98_PB00041.
- N-Acetyl-D-glucosamine 6-phosphate => D-Glucosamine 6-phosphate. N-Acetyl-D-glucosamine 6-phosphate + H2O <=> D-Glucosamine 6-phosphate + Acetate (R02059, EC 3.5.1.25). Catalysed by N-acetylglucosamine-6-phosphate deacetylase: nagA (AMJ98_CH04265).
- N-Acetyl-D-glucosamine => N-Acetyl-alpha-D-glucosamine 1-phosphate. N-Acetyl-D-glucosamine + ATP <=> N-Acetyl-alpha-D-glucosamine 1-phosphate + ADP (R08968, EC 2.7.1.162, 2.7.1.-). Catalysed by N-acetylmuramate 1-kinase: AMJ98_CH00029.
- D-Glucosamine => D-Glucosamine 6-phosphate. ATP + D-Glucosamine <=> ADP + D-Glucosamine 6-phosphate (R01961, EC 2.7.1.8). Catalysed by glucosamine kinase: AMJ98_CH03068.
- Chitobiose => N-Acetyl-D-glucosamine. Chitobiose + H2O <=> 2 N-Acetyl-D-glucosamine (R00022, EC 3.2.1.52). Catalysed by beta-N-acetylhexosaminidase: nagZ (AMJ98_CH01865), AMJ98_PD00349; hexosaminidase: AMJ98_CH03922, AMJ98_PD00406.
- alpha-D-Glucose 6-phosphate <=> beta-D-Fructose 6-phosphate (R02740, EC 5.3.1.9). Catalysed by glucose-6-phosphate isomerase: pgi (AMJ98_CH00493).
- alpha-D-Glucose 6-phosphate <=> D-Fructose 6-phosphate (R13199, EC 5.3.1.9). Catalysed by glucose-6-phosphate isomerase: pgi.
- D-Glucose 1-phosphate <=> ADP-glucose. ATP + D-Glucose 1-phosphate <=> Diphosphate + ADP-glucose (R00948, EC 2.7.7.27). Catalysed by glucose-1-phosphate adenylyltransferase: glgC (AMJ98_CH03821).
- D-Glucose 1-phosphate <=> CDP-glucose. CTP + D-Glucose 1-phosphate <=> Diphosphate + CDP-glucose (R00956, EC 2.7.7.33). Catalysed by glucose-1-phosphate cytidylyltransferase: rfbF (AMJ98_CH00239).
- D-Glucose 1-phosphate => dTDP-glucose. dTTP + D-Glucose 1-phosphate <=> Diphosphate + dTDP-glucose (R02328, EC 2.7.7.24). Catalysed by glucose-1-phosphate thymidylyltransferase: rmlA (AMJ98_CH00785).
- UDP-glucose => UDP-6-sulfoquinovose. UDP-glucose + Sulfite <=> UDP-6-sulfoquinovose + H2O (R05775, EC 3.13.1.1). Catalysed by UDP-sulfoquinovose synthase: AMJ98_CH03685.
- 1,4-beta-D-Xylan => D-Xylose. D-Xylose + 1,4-beta-D-Xylan <=> 1,4-beta-D-Xylan + H2O (R01433, EC 3.2.1.37). Catalysed by xylan 1,4-beta-xylosidase: xynB (AMJ98_CH02512).
- Arabinan => L-Arabinose. Arabinan + H2O <=> Arabinan + L-Arabinose (R01762, EC 3.2.1.55). Catalysed by alpha-L-arabinofuranosidase: abfA (AMJ98_PD00202).
- D-Mannose => D-Mannose 6-phosphate. Protein N(pi)-phospho-L-histidine + D-Mannose <=> Protein histidine + D-Mannose 6-phosphate (R02630, EC 2.7.1.191). Catalysed by mannose PTS system EIIA component: AMJ98_CH00033.
- D-Fructose => D-Fructose 6-phosphate. ATP + D-Fructose <=> ADP + D-Fructose 6-phosphate (R00760, EC 2.7.1.4). Catalysed by fructokinase: frk (AMJ98_CH00491).

## Modules complete in this genome
- UDP-Glc biosynthesis, Glc => UDP-Glc (M00549)
- UDP-GlcNAc biosynthesis, prokaryotes, Fru-6P => UDP-GlcNAc (M00909)
- UDP-MurNAc biosynthesis, Fru-6P => UDP-MurNAc (M00995)
- UDP-Xyl/L-Ara biosynthesis, UDP-Glc => UDP-Xyl => UDP-L-Ala (M00997)
- UDP-GlcA/GalA biosynthesis, UDP-Glc => UDP-GlcA => UDP-GalA (M00999)
